Organism: Mus musculus
Category: Metabolite Pathway / Metabolic

Reactions among these elements
1. Dihydroxyacetone phosphate + NADH => Glycerol 3-phosphate + NAD; enzyme: Glycerol-3-phosphate dehydrogenase [NAD(+)], cytoplasmic (Gpd1)
2. Eicosanoyl-CoA + Glycerol 3-phosphate => Coenzyme A + LysoPA(20:0/0:0); enzyme: Glycerol-3-phosphate acyltransferase (Gpam)
3. LysoPA(20:0/0:0) + Anteisoheneicosanoyl-CoA => Coenzyme A + PA(20:0/a-21:0); enzyme: 1-Acyl-sn-glycerol-3-phosphate acyltransferase (Agpat2)
4. PA(20:0/a-21:0) + Water => DG(20:0/a-21:0/0:0) + Phosphate; enzyme: Phosphatidate phosphatase (Lpin1)
5. DG(20:0/a-21:0/0:0) + Stearoyl-CoA => TG(20:0/a-21:0/18:0) + Coenzyme A; enzyme: Diacylglycerol O-acyltransferase

Proteins
Glycerol-3-phosphate dehydrogenase [NAD(+)], cytoplasmic (Gpd1, P13707); Glycerol-3-phosphate dehydrogenase [NAD(+)], cytoplasmic (Gpd1, Q5DTS5); Glycerol-3-phosphate acyltransferase; 1-acyl-sn-glycerol-3-phosphate acyltransferase

Genes in the diagram
Gpam, Agpat1, Lpin1, Dgat1

Metabolites
Anteisoheneicosanoyl-CoA; Coenzyme A; DG(20:0/a-21:0/0:0); Dihydroxyacetone phosphate; Eicosanoyl-CoA; Glycerol 3-phosphate; Hydrogen Ion; LysoPA(20:0/0:0); NAD; NADH; PA(20:0/a-21:0); Phosphate; Stearoyl-CoA; TG(20:0/a-21:0/18:0); Water

Summary
A triglyceride (TG, triacylglycerol, TAG, or triacylglyceride) is an ester derived from glycerol and three fatty acids. Triglycerides are the main constituents of body fat in humans and other animals, as well as vegetable fat. They are also present in the blood to enable the bidirectional transference of adipose fat and blood glucose from the liver, and are a major component of human skin oils. (Wikipedia) De novo biosynthesis of triglycerides is also known as the phosphatidic acid pathway, and it is mainly associated with the liver and adipose tissue. All membrane-localized enzymes are coloured dark green in the image. First, dihydroxyacetone phosphate (or glycerone phosphate) from glycolysis is used by the cytosolic enzyme glycerol-3-phosphate dehydrogenase [NAD(+)] to synthesize sn-glycerol 3-phosphate. Second, the mitochondrial outer membrane enzyme glycerol-3-phosphate acyltransferase esterifies an acyl-group to the sn-1 position of sn-glycerol 3-phosphate to form 1-acyl-sn-glycerol 3-phosphate (lysophosphatidic acid or LPA). The next three steps are localized to the endoplasmic reticulum membrane. The enzyme 1-acyl-sn-glycerol-3-phosphate acyltransferase converts LPA into phosphatidic acid (1,2-diacyl-sn-glycerol 3-phosphate) by esterifying an acyl-group to the sn-2 position of the glycerol backbone. Next, magnesium-dependent phosphatidate phosphatase catalyzes the conversion of phosphatidic acid into diacylglycerol. Last, the enzyme diacylglycerol O-acyltransferase synthesizes triacylglycerol from diacylglycerol and a fatty acyl-CoA.

References
PMID 3027100, PMID 3755721, PMID 3015943, PMID 1721057, PMID 16682971, PMID 16141072, PMID 9299423, PMID 14656967, PMID 15367102, PMID 11792863, PMID 11138012, PMID 9789033

Pathway: De Novo Triacylglycerol Biosynthesis TG(20:0/a-21:0/18:0) (SMP0140634)